Nucleotide metabolism - Staphylococcus aureus subsp. aureus 11819-97 (CA-MRSA)
KEGG pathway suz01232
Organism: Staphylococcus aureus subsp. aureus 11819-97 (CA-MRSA) (Prokaryotes > Bacteria > Bacilli > Staphylococcus)
Derived from the reference map by orthology, which does not show that the pathway is active here.
Class: Pathway map

## Deoxyribonucleotide biosynthesis, ADP/GDP/CDP/UDP => dATP/dGTP/dCTP/dUTP (module M00053, complete in this genome)
Step 1: ADP => dADP. dADP + Thioredoxin disulfide + H2O <=> Thioredoxin + ADP (R02017, EC 1.17.4.1). Catalysed by ribonucleoside-diphosphate reductase alpha chain: MS7_0782; ribonucleoside-diphosphate reductase beta chain: MS7_0783.
Step 2: dADP <=> dATP. ATP + dADP <=> ADP + dATP (R01137, EC 2.7.4.6). Catalysed by nucleoside-diphosphate kinase: ndk (MS7_1423).
Step 3: New starting compound: GDP => dGDP. dGDP + Thioredoxin disulfide + H2O <=> GDP + Thioredoxin (R02019, EC 1.17.4.1). Catalysed by ribonucleoside-diphosphate reductase alpha chain: MS7_0782; ribonucleoside-diphosphate reductase beta chain: MS7_0783.
Step 4: dGDP <=> dGTP. ATP + dGDP <=> ADP + dGTP (R01857, EC 2.7.4.6). Catalysed by nucleoside-diphosphate kinase: ndk.
Step 5: New starting compound: CDP => dCDP. dCDP + Thioredoxin disulfide + H2O <=> Thioredoxin + CDP (R02024, EC 1.17.4.1). Catalysed by ribonucleoside-diphosphate reductase alpha chain: MS7_0782; ribonucleoside-diphosphate reductase beta chain: MS7_0783.
Step 6: dCDP <=> dCTP. ATP + dCDP <=> ADP + dCTP (R02326, EC 2.7.4.6). Catalysed by nucleoside-diphosphate kinase: ndk.
Step 7: New starting compound: UDP <=> dUDP. dUDP + Thioredoxin disulfide + H2O <=> Thioredoxin + UDP (R02018, EC 1.17.4.1). Catalysed by ribonucleoside-diphosphate reductase alpha chain: MS7_0782; ribonucleoside-diphosphate reductase beta chain: MS7_0783.
Step 8: dUDP <=> dUTP. ATP + dUDP <=> ADP + dUTP (R02331, EC 2.7.4.6). Catalysed by nucleoside-diphosphate kinase: ndk.

## Pyrimidine deoxyribonucleotide biosynthesis, UDP => dTTP (module M00938, complete in this genome)
Step 1: UDP <=> dUDP. Reaction R02018 (MS7_0782, MS7_0783), as in step 7 of module M00053.
Step 2: dUDP <=> dUTP. Reaction R02331 (ndk), as in step 8 of module M00053.
Step 3: dUTP => dUMP. dUTP + H2O <=> dUMP + Diphosphate (R02100, EC 3.6.1.23). Catalysed by dUTP diphosphatase: dut (MS7_1480).
Step 4: dUMP => dTMP. dUMP + 5,10-Methylenetetrahydrofolate <=> Dihydrofolate + dTMP (R02101, EC 2.1.1.45). Catalysed by thymidylate synthase: thyA (MS7_1383).
Step 5: dTMP => dTDP. ATP + dTMP <=> ADP + dTDP (R02094, EC 2.7.4.9). Catalysed by dTMP kinase: tmk (MS7_0459).
Step 6: dTDP <=> dTTP. ATP + dTDP <=> ADP + dTTP (R02093, EC 2.7.4.6). Catalysed by nucleoside-diphosphate kinase: ndk.

## Guanine ribonucleotide biosynthesis, IMP => GDP,GTP (module M00050, complete in this genome)
Step 1: IMP => Xanthosine 5'-phosphate. IMP + NAD+ + H2O <=> Xanthosine 5'-phosphate + NADH + H+ (R01130, EC 1.1.1.205). Catalysed by IMP dehydrogenase: guaB (MS7_0379).
Step 2: Xanthosine 5'-phosphate => GMP. ATP + Xanthosine 5'-phosphate + Ammonia <=> AMP + Diphosphate + GMP (R01230, EC 6.3.5.2). Catalysed by GMP synthase (glutamine-hydrolysing): guaA (MS7_0380). Alternatively: ATP + Xanthosine 5'-phosphate + L-Glutamine + H2O <=> AMP + Diphosphate + GMP + L-Glutamate (R01231, EC 6.3.5.2). Catalysed by GMP synthase (glutamine-hydrolysing): guaA.
Step 3: GMP <=> GDP. ATP + GMP <=> ADP + GDP (R00332, EC 2.7.4.8). Catalysed by guanylate kinase: gmk (MS7_1167).
Step 4: GDP <=> GTP. ATP + GDP <=> ADP + GTP (R00330, EC 2.7.4.6). Catalysed by nucleoside-diphosphate kinase: ndk.

## Pyrimidine ribonucleotide biosynthesis, UMP => UDP/UTP,CDP/CTP (module M00052, complete in this genome)
Step 1: UMP <=> UDP. ATP + UMP <=> ADP + UDP (R00158, EC 2.7.4.22). Catalysed by uridylate kinase: pyrH (MS7_1216).
Step 2: UDP <=> UTP. ATP + UDP <=> ADP + UTP (R00156, EC 2.7.4.6). Catalysed by nucleoside-diphosphate kinase: ndk.
Step 3: UTP => CTP. ATP + UTP + Ammonia <=> ADP + Orthophosphate + CTP (R00571, EC 6.3.4.2). Catalysed by CTP synthase: pyrG (MS7_2145). Alternatively: ATP + UTP + L-Glutamine + H2O <=> ADP + Orthophosphate + CTP + L-Glutamate (R00573, EC 6.3.4.2). Catalysed by CTP synthase: pyrG.
Step 4: CTP <=> CDP. ATP + CDP <=> ADP + CTP (R00570, EC 2.7.4.6). Catalysed by nucleoside-diphosphate kinase: ndk.

## Adenine ribonucleotide biosynthesis, IMP => ADP,ATP (module M00049, complete in this genome)
Step 1: IMP => N6-(1,2-Dicarboxyethyl)-AMP. GTP + IMP + L-Aspartate <=> GDP + Orthophosphate + N6-(1,2-Dicarboxyethyl)-AMP (R01135, EC 6.3.4.4). Catalysed by adenylosuccinate synthase: purA (MS7_0017).
Step 2: N6-(1,2-Dicarboxyethyl)-AMP => AMP. N6-(1,2-Dicarboxyethyl)-AMP <=> Fumarate + AMP (R01083, EC 4.3.2.2). Catalysed by adenylosuccinate lyase: purB (MS7_1943).
Step 3: AMP <=> ADP. ATP + AMP <=> 2 ADP (R00127, EC 2.7.4.3). Catalysed by adenylate kinase: adk (MS7_2249).
Step 4: ADP <=> ATP. ATP + NDP <=> ADP + Nucleoside triphosphate (R00331, EC 2.7.4.6). Catalysed by nucleoside-diphosphate kinase: ndk.

## Further reactions
- Adenosine => Inosine. Adenosine + H2O <=> Inosine + Ammonia (R01560, EC 3.5.4.4). Catalysed by purine-nucleoside/S-methyl-5'-thioadenosine phosphorylase / adenosine deaminase: MS7_1144.
- Inosine <=> Hypoxanthine. Inosine + Orthophosphate <=> Hypoxanthine + alpha-D-Ribose 1-phosphate (R01863, EC 2.4.2.1). Catalysed by purine-nucleoside phosphorylase: MS7_0127, MS7_2156; purine-nucleoside/S-methyl-5'-thioadenosine phosphorylase / adenosine deaminase: MS7_1144.
- Guanosine <=> Guanine. Guanosine + Orthophosphate <=> Guanine + alpha-D-Ribose 1-phosphate (R02147, EC 2.4.2.1). Catalysed by purine-nucleoside phosphorylase: MS7_0127, MS7_2156; purine-nucleoside/S-methyl-5'-thioadenosine phosphorylase / adenosine deaminase: MS7_1144.
- Adenine <=> AMP. AMP + Diphosphate <=> Adenine + 5-Phospho-alpha-D-ribose 1-diphosphate (R00190, EC 2.4.2.7). Catalysed by adenine phosphoribosyltransferase: apt (MS7_1650).
- Hypoxanthine => IMP. IMP + Diphosphate <=> Hypoxanthine + 5-Phospho-alpha-D-ribose 1-diphosphate (R01132, EC 2.4.2.8). Catalysed by hypoxanthine phosphoribosyltransferase: hpt (MS7_0487).
- GMP => IMP. IMP + Ammonia + NADP+ <=> GMP + NADPH + H+ (R01134, EC 1.7.1.7). Catalysed by GMP reductase: guaC (MS7_1296).
- Deoxyguanosine => dGMP. ATP + Deoxyguanosine <=> ADP + dGMP (R01967, EC 2.7.1.113). Catalysed by deoxyguanosine kinase: dgk (MS7_0547).
- Deoxyguanosine <=> Guanine. Deoxyguanosine + Orthophosphate <=> Guanine + 2-Deoxy-D-ribose 1-phosphate (R01969, EC 2.4.2.1). Catalysed by purine-nucleoside phosphorylase: MS7_0127, MS7_2156.
- Guanine => GMP. GMP + Diphosphate <=> Guanine + 5-Phospho-alpha-D-ribose 1-diphosphate (R01229, EC 2.4.2.22, 2.4.2.8). Catalysed by hypoxanthine phosphoribosyltransferase: hpt; xanthine phosphoribosyltransferase: xpt (MS7_0377).
- dGMP <=> dGDP. ATP + dGMP <=> ADP + dGDP (R02090, EC 2.7.4.8). Catalysed by guanylate kinase: gmk.
- Uracil => UMP. UMP + Diphosphate <=> Uracil + 5-Phospho-alpha-D-ribose 1-diphosphate (R00966, EC 2.4.2.9). Catalysed by uracil phosphoribosyltransferase: upp (MS7_2128); pyrimidine operon attenuation protein / uracil phosphoribosyltransferase: pyrR (MS7_1155).
- Uridine => UMP. ATP + Uridine <=> ADP + UMP (R00964, EC 2.7.1.48). Catalysed by uridine kinase: udk (MS7_1627).
- Uridine => UMP. GTP + Uridine <=> GDP + UMP (R00968, EC 2.7.1.48). Catalysed by uridine kinase: udk.
- Uridine <=> Uracil. Uridine + Orthophosphate <=> Uracil + alpha-D-Ribose 1-phosphate (R01876, EC 2.4.2.2). Catalysed by pyrimidine-nucleoside phosphorylase: pdp (MS7_2154).
- Cytidine => CMP. ATP + Cytidine <=> ADP + CMP (R00513, EC 2.7.1.48). Catalysed by uridine kinase: udk.
- CMP <=> CDP. ATP + CMP <=> ADP + CDP (R00512, EC 2.7.4.25). Catalysed by CMP/dCMP kinase: cmk (MS7_1431).
- Cytidine => CMP. GTP + Cytidine <=> GDP + CMP (R00517, EC 2.7.1.48). Catalysed by uridine kinase: udk.
- Cytidine => Uridine. Cytidine + H2O <=> Uridine + Ammonia (R01878, EC 3.5.4.5). Catalysed by cytidine deaminase: cdd (MS7_1585).
- Cytidine <=> Cytosine. Cytidine + Orthophosphate <=> Cytosine + alpha-D-Ribose 1-phosphate (R02296, EC 2.4.2.2). Catalysed by pyrimidine-nucleoside phosphorylase: pdp.
- dCMP => dUMP. dCMP + H2O <=> dUMP + Ammonia (R01663, EC 3.5.4.12). Catalysed by dCMP deaminase: MS7_1606.
- dUMP => dUDP. ATP + dUMP <=> ADP + dUDP (R02098, EC 2.7.4.9). Catalysed by dTMP kinase: tmk.
- Deoxyuridine => dUMP. ATP + Deoxyuridine <=> ADP + dUMP (R02099, EC 2.7.1.21). Catalysed by thymidine kinase: tdk (MS7_2135).
- Deoxycytidine => dCMP. ATP + Deoxycytidine <=> ADP + dCMP (R01666, EC 2.7.1.74). Catalysed by deoxyadenosine/deoxycytidine kinase: dck (MS7_0546).
- dCMP <=> dCDP. ATP + dCMP <=> ADP + dCDP (R01665, EC 2.7.4.25). Catalysed by CMP/dCMP kinase: cmk.
- Deoxycytidine => Deoxyuridine. Deoxycytidine + H2O <=> Deoxyuridine + Ammonia (R02485, EC 3.5.4.5). Catalysed by cytidine deaminase: cdd.
- Thymidine => dTMP. ATP + Thymidine <=> ADP + dTMP (R01567, EC 2.7.1.21). Catalysed by thymidine kinase: tdk.
- Thymidine <=> Thymine. Thymidine + Orthophosphate <=> Thymine + 2-Deoxy-D-ribose 1-phosphate (R01570, EC 2.4.2.2). Catalysed by pyrimidine-nucleoside phosphorylase: pdp.
- Adenosine <=> Adenine. Adenosine + Orthophosphate <=> Adenine + alpha-D-Ribose 1-phosphate (R01561, EC 2.4.2.1). Catalysed by purine-nucleoside phosphorylase: MS7_0127, MS7_2156; purine-nucleoside/S-methyl-5'-thioadenosine phosphorylase / adenosine deaminase: MS7_1144.
- Xanthine => Xanthosine 5'-phosphate. Xanthosine 5'-phosphate + Diphosphate <=> Xanthine + 5-Phospho-alpha-D-ribose 1-diphosphate (R02142, EC 2.4.2.22, 2.4.2.8). Catalysed by hypoxanthine phosphoribosyltransferase: hpt; xanthine phosphoribosyltransferase: xpt.
- Xanthosine <=> Xanthine. Xanthosine + Orthophosphate <=> Xanthine + alpha-D-Ribose 1-phosphate (R02297, EC 2.4.2.1). Catalysed by purine-nucleoside phosphorylase: MS7_0127, MS7_2156.
- ATP => dATP. ATP + Formate <=> dATP + CO2 + H2O (R11634, EC 1.1.98.6). Catalysed by ribonucleoside-triphosphate reductase (formate): nrdD (MS7_2622).
- GTP => dGTP. GTP + Formate <=> dGTP + CO2 + H2O (R11633, EC 1.1.98.6). Catalysed by ribonucleoside-triphosphate reductase (formate): nrdD.
- UTP => dUTP. UTP + Formate <=> dUTP + CO2 + H2O (R11635, EC 1.1.98.6). Catalysed by ribonucleoside-triphosphate reductase (formate): nrdD.
- CTP => dCTP. CTP + Formate <=> dCTP + CO2 + H2O (R11636, EC 1.1.98.6). Catalysed by ribonucleoside-triphosphate reductase (formate): nrdD.
- XTP => Xanthosine 5'-phosphate. XTP + H2O <=> Xanthosine 5'-phosphate + Diphosphate (R02720, EC 3.6.1.66). Catalysed by XTP/dITP diphosphohydrolase: rdgB (MS7_1108).
- dIDP <=> dITP. ATP + dIDP <=> ADP + dITP (R03530, EC 2.7.4.6). Catalysed by nucleoside-diphosphate kinase: ndk.
- dITP => 2'-Deoxyinosine 5'-phosphate. dITP + H2O <=> 2'-Deoxyinosine 5'-phosphate + Diphosphate (R03531, EC 3.6.1.66). Catalysed by XTP/dITP diphosphohydrolase: rdgB.
- Deoxyinosine <=> Hypoxanthine. Deoxyinosine + Orthophosphate <=> Hypoxanthine + 2-Deoxy-D-ribose 1-phosphate (R02748, EC 2.4.2.1). Catalysed by purine-nucleoside phosphorylase: MS7_0127, MS7_2156.
- IDP <=> ITP. ATP + IDP <=> ADP + ITP (R00722, EC 2.7.4.6). Catalysed by nucleoside-diphosphate kinase: ndk.
- dAMP <=> dADP. ATP + dAMP <=> ADP + dADP (R01547, EC 2.7.4.3). Catalysed by adenylate kinase: adk.
- Deoxyadenosine => dAMP. ATP + Deoxyadenosine <=> ADP + dAMP (R02089, EC 2.7.1.76). Catalysed by deoxyadenosine/deoxycytidine kinase: dck.
- Deoxyadenosine <=> Adenine. Deoxyadenosine + Orthophosphate <=> Adenine + 2-Deoxy-D-ribose 1-phosphate (R02557, EC 2.4.2.1). Catalysed by purine-nucleoside phosphorylase: MS7_0127, MS7_2156.

## Modules complete in this genome
- Adenine ribonucleotide biosynthesis, IMP => ADP,ATP (M00049)
- Guanine ribonucleotide biosynthesis, IMP => GDP,GTP (M00050)
- Pyrimidine ribonucleotide biosynthesis, UMP => UDP/UTP,CDP/CTP (M00052)
- Deoxyribonucleotide biosynthesis, ADP/GDP/CDP/UDP => dATP/dGTP/dCTP/dUTP (M00053)
- Pyrimidine deoxyribonucleotide biosynthesis, UDP => dTTP (M00938)
